One subsystem of Path2Models BMID000000140605, a genome-scale metabolic model of Legionella pneumophila (strain Paris): 1 reaction and 1 gene.
The model assigns no subsystems; reactions are grouped by the KEGG pathway of their KEGG reaction, so a group may be only a fragment of its pathway. Arrows are two-way because the pipeline did not curate directions.

1. O3-acetyl-L-serine:hydrogen-sulfide 2-amino-2-carboxyethyltransferase, EC 2.5.1.47, 2.5.1.49, 2.5.1.65, 4.2.99.8
   acetate + L-cysteine zwitterion <=> O-acetyl-L-serine zwitterion + hydrogen sulfide  (intracellular)
   Genes: lpp3022
   KEGG R00897

Subsystem: Sulfur metabolism